# Monobactam biosynthesis - Halomonas sp. A3H3
KEGG pathway haah00261
Organism: Halomonas sp. A3H3 (Prokaryotes > Bacteria > other Gammaproteobacteria > Halomonas)
The steps and any description are KEGG's general ones. This genome's genes are matched to them by orthology.
Only part of this genome's gene assignments is listed here.
Class: Metabolism > Biosynthesis of other secondary metabolites

[Reactions]
  L-4-Hydroxyphenylglycine + L-Arginine + L-Serine => Nocardicin G. 5 ATP + 3 L-4-Hydroxyphenylglycine + L-Arginine + L-Serine + H2O <=> 5 AMP + 5 Diphosphate + Nocardicin G + L-4-Hydroxyphenylglycyl-L-arginine (R10880). Catalysed by MbtH protein: mbtH (HALA3H3_80005).
  L-Aspartate => 4-Phospho-L-aspartate. ATP + L-Aspartate <=> ADP + 4-Phospho-L-aspartate (R00480, EC 2.7.2.4). Catalysed by aspartate kinase: lysC (HALA3H3_180043).
  Sulfate => Adenylyl sulfate. ATP + Sulfate <=> Diphosphate + Adenylyl sulfate (R00529, EC 2.7.7.4). Catalysed by bifunctional enzyme CysN/CysC: nodQ (HALA3H3_990002); sulfate adenylyltransferase subunit 1: cysN (HALA3H3_960027); sulfate adenylyltransferase subunit 2: cysD (HALA3H3_960028).
  (2S,4S)-4-Hydroxy-2,3,4,5-tetrahydrodipicolinate => 2,3,4,5-Tetrahydrodipicolinate. 2,3,4,5-Tetrahydrodipicolinate + NAD+ + H2O <=> (2S,4S)-4-Hydroxy-2,3,4,5-tetrahydrodipicolinate + NADH + H+ (R04198, EC 1.17.1.8). Catalysed by 4-hydroxy-tetrahydrodipicolinate reductase: dapB (HALA3H3_310040).
  (2S,4S)-4-Hydroxy-2,3,4,5-tetrahydrodipicolinate => 2,3,4,5-Tetrahydrodipicolinate. 2,3,4,5-Tetrahydrodipicolinate + NADP+ + H2O <=> (2S,4S)-4-Hydroxy-2,3,4,5-tetrahydrodipicolinate + NADPH + H+ (R04199, EC 1.17.1.8). Catalysed by 4-hydroxy-tetrahydrodipicolinate reductase: dapB.

[Other genes on the map]
  asd (HALA3H3_830090): aspartate-semialdehyde dehydrogenase [K00133; EC 1.2.1.11]
